Biosynthesis of cofactors - Tumebacillus algifaecis (part 2 of 2)
KEGG pathway tab01240
Organism: Tumebacillus algifaecis (Prokaryotes > Bacteria > Bacilli > Tumebacillus)
Projected from a reference pathway through KEGG orthologs, so not all of it need apply to this organism.

Heme biosynthesis, plants and bacteria, glutamate => heme (module M00121, partly present):
Step 3: (S)-4-Amino-5-oxopentanoate => 5-Aminolevulinate. Reaction R02272 (CIG75_06810, hemL), as in step 2 of module M00926.
Step 4: 5-Aminolevulinate => Porphobilinogen. Reaction R00036 (CIG75_07910), as in step 3 of module M00926.
Step 5: Porphobilinogen => Hydroxymethylbilane. Reaction R00084 (CIG75_07900), as in step 4 of module M00926.
Step 6: Hydroxymethylbilane => Uroporphyrinogen III. Reaction R03165 (CIG75_07905), as in step 5 of module M00926.
Step 7: Uroporphyrinogen III => Coproporphyrinogen III. Reaction R03197 (CIG75_07225), as in step 6 of module M00926.
Step 8: Coproporphyrinogen III => Protoporphyrinogen IX. Reaction R03220 or R06895. No gene is listed for this step.
Step 9: Protoporphyrinogen IX => Protoporphyrin. Protoporphyrinogen IX + 3 Oxygen <=> Protoporphyrin + 3 Hydrogen peroxide (R03222, EC 1.3.3.4). Catalysed by protoporphyrinogen/coproporphyrinogen III oxidase: CIG75_07235.
Step 10: Protoporphyrin => Heme. Protoporphyrin + Fe2+ <=> Heme + 2 H+ (R00310, EC 4.98.1.1). Catalysed by protoporphyrin/coproporphyrin ferrochelatase: CIG75_07230.

Pimeloyl-ACP biosynthesis, BioC-BioH pathway, malonyl-ACP => pimeloyl-ACP (module M00572, partly present):
Step 1: Malonyl-[acyl-carrier protein] => Malonyl-[acp] methyl ester. Reaction R09543. No gene is listed for this step.
Step 2: Malonyl-[acp] methyl ester => 3-Ketoglutaryl-[acp] methyl ester. Malonyl-[acp] methyl ester + Malonyl-[acyl-carrier protein] <=> 3-Ketoglutaryl-[acp] methyl ester + CO2 + Acyl-carrier protein (R10115, EC 2.3.1.179). Catalysed by 3-oxoacyl-[acyl-carrier-protein] synthase II: fabF (CIG75_12350).
Step 3: 3-Ketoglutaryl-[acp] methyl ester => 3-Hydroxyglutaryl-[acp] methyl ester. 3-Ketoglutaryl-[acp] methyl ester + NADPH + H+ <=> 3-Hydroxyglutaryl-[acp] methyl ester + NADP+ (R10116, EC 1.1.1.100). Catalysed by 3-oxoacyl-[acyl-carrier protein] reductase: CIG75_10100, CIG75_12360, CIG75_13605.
Step 4: 3-Hydroxyglutaryl-[acp] methyl ester => Enoylglutaryl-[acp] methyl ester. 3-Hydroxyglutaryl-[acp] methyl ester <=> Enoylglutaryl-[acp] methyl ester + H2O (R10117, EC 4.2.1.59). Catalysed by 3-hydroxyacyl-[acyl-carrier-protein] dehydratase: fabZ (CIG75_02065).
Step 5: Enoylglutaryl-[acp] methyl ester => Glutaryl-[acp] methyl ester. Enoylglutaryl-[acp] methyl ester + NADPH + H+ <=> Glutaryl-[acp] methyl ester + NADP+ (R10118, EC 1.3.1.10). Catalysed by enoyl-[acyl-carrier protein] reductase I: CIG75_05060.
Step 6: Glutaryl-[acp] methyl ester => 3-Ketopimeloyl-[acp] methyl ester. Glutaryl-[acp] methyl ester + Malonyl-[acyl-carrier protein] <=> 3-Ketopimeloyl-[acp] methyl ester + CO2 + Acyl-carrier protein (R10119, EC 2.3.1.179). Catalysed by 3-oxoacyl-[acyl-carrier-protein] synthase II: fabF.
Step 7: 3-Ketopimeloyl-[acp] methyl ester => 3-Hydroxypimeloyl-[acp] methyl ester. 3-Ketopimeloyl-[acp] methyl ester + NADPH + H+ <=> 3-Hydroxypimeloyl-[acp] methyl ester + NADP+ (R10120, EC 1.1.1.100). Catalysed by 3-oxoacyl-[acyl-carrier protein] reductase: CIG75_10100, CIG75_12360, CIG75_13605.
Step 8: 3-Hydroxypimeloyl-[acp] methyl ester => Enoylpimeloyl-[acp] methyl ester. 3-Hydroxypimeloyl-[acp] methyl ester <=> Enoylpimeloyl-[acp] methyl ester + H2O (R10121, EC 4.2.1.59). Catalysed by 3-hydroxyacyl-[acyl-carrier-protein] dehydratase: fabZ.
Step 9: Enoylpimeloyl-[acp] methyl ester => Pimeloyl-[acyl-carrier protein] methyl ester. Enoylpimeloyl-[acp] methyl ester + NADPH + H+ <=> Pimeloyl-[acyl-carrier protein] methyl ester + NADP+ (R10122, EC 1.3.1.10). Catalysed by enoyl-[acyl-carrier protein] reductase I: CIG75_05060.
Step 10: Pimeloyl-[acyl-carrier protein] methyl ester => Pimeloyl-[acyl-carrier protein]. Reaction R09725. No gene is listed for this step.

Cobalamin biosynthesis, aerobic, uroporphyrinogen III => precorrin 2 => cobyrinate a,c-diamide (module M00925, partly present):
Step 1: Uroporphyrinogen III => Precorrin 2. Reaction R03194 (cobA), as in step 6 of module M00846.
Step 2: Precorrin 2 => Precorrin 3A. S-Adenosyl-L-methionine + Precorrin 2 <=> S-Adenosyl-L-homocysteine + Precorrin 3A + H+ (R03948, EC 2.1.1.130). Catalysed by precorrin-2/cobalt-factor-2 C20-methyltransferase: cobI.
Step 3: Precorrin 3A => Precorrin 3B. Reaction R05217. No gene is listed for this step.
Step 4: Precorrin 3B => Precorrin 4. Reaction R05180. No gene is listed for this step.
Step 5: Precorrin 4 => Precorrin 5. S-Adenosyl-L-methionine + Precorrin 4 <=> S-Adenosyl-L-homocysteine + Precorrin 5 (R05181, EC 2.1.1.133). Catalysed by precorrin-4/cobalt-precorrin-4 C11-methyltransferase: cobM.
Step 6: Precorrin 5 => Precorrin 6X. Reaction R05219. No gene is listed for this step.
Step 7: Precorrin 6X => Precorrin 6Y. Precorrin 6Y + NADP+ <=> Precorrin 6X + NADPH + H+ (R05150, EC 1.3.1.54). Catalysed by precorrin-6A/cobalt-precorrin-6A reductase: cobK.
Step 8: Precorrin 6Y => Precorrin 8X. 2 S-Adenosyl-L-methionine + Precorrin 6Y <=> 2 S-Adenosyl-L-homocysteine + Precorrin 8X + CO2 (R05149, EC 2.1.1.132). Catalysed by precorrin-6B C5,15-methyltransferase / cobalt-precorrin-6B C5,C15-methyltransferase: CIG75_16925.
Step 9: Precorrin 8X <=> Hydrogenobyrinate (R05177, EC 5.4.99.61). Catalysed by precorrin-8X/cobalt-precorrin-8 methylmutase: CIG75_16935.
Step 10: Hydrogenobyrinate => Hydrogenobyrinate a,c diamide. Hydrogenobyrinate + 2 L-Glutamine + 2 ATP + 2 H2O <=> Hydrogenobyrinate a,c diamide + 2 Orthophosphate + 2 L-Glutamate + 2 ADP (R05224, EC 6.3.5.9). Catalysed by cobyrinic acid a,c-diamide synthase: CIG75_16905.
Step 11: Hydrogenobyrinate a,c diamide => Cob(II)yrinate a,c diamide. Reaction R05227. No gene is listed for this step.

Thiamine biosynthesis, prokaryotes, AIR (+ DXP/glycine) => TMP/TPP (module M00895, partly present):
Step 1: Sulfur-carrier protein => Adenylyl-[sulfur-carrier protein]. Reaction R07459. No gene is listed for this step.
Step 2: Adenylyl-[sulfur-carrier protein] => Thiocarboxy-[sulfur-carrier protein]. [Enzyme]-S-sulfanylcysteine + Adenylyl-[sulfur-carrier protein] + Reduced acceptor <=> AMP + Thiocarboxy-[sulfur-carrier protein] + [Enzyme]-cysteine + Acceptor (R07461, EC 2.8.1.4). Catalysed by tRNA uracil 4-sulfurtransferase: CIG75_14040.
Step 3: New starting compound: Glycine => Iminoglycine. Glycine + Oxygen <=> Iminoglycine + Hydrogen peroxide (R07463, EC 1.4.3.19). Catalysed by glycine oxidase: thiO (CIG75_15155).
Step 4: 1-Deoxy-D-xylulose 5-phosphate + Iminoglycine + Thiocarboxy-[sulfur-carrier protein] => 2-[(2R,5Z)-2-Carboxy-4-methylthiazol-5(2H)-ylidene]ethyl phosphate. 1-Deoxy-D-xylulose 5-phosphate + Iminoglycine + Thiocarboxy-[sulfur-carrier protein] <=> 2-[(2R,5Z)-2-Carboxy-4-methylthiazol-5(2H)-ylidene]ethyl phosphate + Sulfur-carrier protein + 2 H2O (R10247, EC 2.8.1.10). Catalysed by thiazole synthase: CIG75_08895.
Step 5: 2-[(2R,5Z)-2-Carboxy-4-methylthiazol-5(2H)-ylidene]ethyl phosphate <=> 2-(2-Carboxy-4-methylthiazol-5-yl)ethyl phosphate (R09977, EC 5.3.99.10). Catalysed by thiazole tautomerase (transcriptional regulator TenI): thiE (CIG75_15150).
Step 6: New starting compound: Aminoimidazole ribotide => 4-Amino-2-methyl-5-(phosphooxymethyl)pyrimidine. Reaction R03472. No gene is listed for this step.
Step 7: 4-Amino-2-methyl-5-(phosphooxymethyl)pyrimidine => 4-Amino-5-hydroxymethyl-2-methylpyrimidine diphosphate. ATP + 4-Amino-2-methyl-5-(phosphooxymethyl)pyrimidine <=> ADP + 4-Amino-5-hydroxymethyl-2-methylpyrimidine diphosphate (R04509, EC 2.7.4.7). Catalysed by hydroxymethylpyrimidine/phosphomethylpyrimidine kinase: thiD (CIG75_17105).
Step 8: 4-Amino-5-hydroxymethyl-2-methylpyrimidine diphosphate + 2-(2-Carboxy-4-methylthiazol-5-yl)ethyl phosphate => Thiamin monophosphate. 4-Amino-5-hydroxymethyl-2-methylpyrimidine diphosphate + 2-(2-Carboxy-4-methylthiazol-5-yl)ethyl phosphate <=> Thiamin monophosphate + Diphosphate + CO2 (R10712, EC 2.5.1.3). Catalysed by thiamine-phosphate pyrophosphorylase: thiE (CIG75_08885).
Step 9: Thiamin monophosphate => Thiamin diphosphate. ATP + Thiamin monophosphate <=> ADP + Thiamin diphosphate (R00617, EC 2.7.4.16). Catalysed by thiamine-monophosphate kinase: thiL (CIG75_17685).

De novo pyrimidine biosynthesis, glutamine (+ PRPP) => UMP (module M00051, partly present):
Step 1: L-Glutamine => Carbamoyl phosphate. 2 ATP + L-Glutamine + HCO3- + H2O <=> 2 ADP + Orthophosphate + L-Glutamate + Carbamoyl phosphate (R00575, EC 6.3.5.5). Catalysed by carbamoyl-phosphate synthase large subunit: CIG75_13025, CIG75_17605; carbamoyl-phosphate synthase small subunit: CIG75_13030, CIG75_17610.
Step 2: Carbamoyl phosphate => N-Carbamoyl-L-aspartate. Carbamoyl phosphate + L-Aspartate <=> Orthophosphate + N-Carbamoyl-L-aspartate (R01397, EC 2.1.3.2). Catalysed by aspartate carbamoyltransferase catalytic subunit: pyrB (CIG75_13040).
Step 3: N-Carbamoyl-L-aspartate => (S)-Dihydroorotate. (S)-Dihydroorotate + H2O <=> N-Carbamoyl-L-aspartate (R01993, EC 3.5.2.3). Catalysed by dihydroorotase: CIG75_13035.
Step 4: (S)-Dihydroorotate => Orotate. (S)-Dihydroorotate + NAD+ <=> Orotate + H+ + NADH (R01869, EC 1.3.1.14). Catalysed by dihydroorotate dehydrogenase electron transfer subunit: CIG75_13020; dihydroorotate dehydrogenase (NAD+) catalytic subunit: CIG75_13015.
Step 5: Orotate + 5-Phospho-alpha-D-ribose 1-diphosphate => Orotidine 5'-phosphate. Orotidine 5'-phosphate + Diphosphate <=> Orotate + 5-Phospho-alpha-D-ribose 1-diphosphate (R01870, EC 2.4.2.10). Catalysed by orotate phosphoribosyltransferase: pyrE (CIG75_00830), CIG75_13005.
Step 6: Orotidine 5'-phosphate => UMP. Orotidine 5'-phosphate <=> UMP + CO2 (R00965, EC 4.1.1.23). Catalysed by orotidine-5'-phosphate decarboxylase: pyrF (CIG75_13010).

Menaquinone biosynthesis, futalosine pathway (module M00930, partly present):
Step 1: Chorismate => 3-[(1-Carboxyvinyl)oxy]benzoate. Chorismate <=> 3-[(1-Carboxyvinyl)oxy]benzoate + H2O (R10666, EC 4.2.1.151). Catalysed by chorismate dehydratase: CIG75_09650.
Step 2: 3-[(1-Carboxyvinyl)oxy]benzoate => 6-Amino-6-deoxyfutalosine. S-Adenosyl-L-methionine + 3-[(1-Carboxyvinyl)oxy]benzoate + H2O <=> 6-Amino-6-deoxyfutalosine + L-Methionine + HCO3- (R10667, EC 2.5.1.120). Catalysed by aminodeoxyfutalosine synthase: CIG75_09645.
Step 3: 6-Amino-6-deoxyfutalosine => Futalosine. Reaction R10695. No gene is listed for this step.
Step 4: Futalosine => Dehypoxanthine futalosine. Futalosine + H2O <=> Dehypoxanthine futalosine + Hypoxanthine (R08587, EC 3.2.2.26). Catalysed by futalosine hydrolase: CIG75_17910.
Step 5: Dehypoxanthine futalosine => Cyclic dehypoxanthine futalosine. Dehypoxanthine futalosine + S-Adenosyl-L-methionine <=> Cyclic dehypoxanthine futalosine + 5'-Deoxyadenosine + L-Methionine (R08588, EC 1.21.98.1). Catalysed by cyclic dehypoxanthinyl futalosine synthase: mqnC (CIG75_09655).
Step 6: Cyclic dehypoxanthine futalosine => 1,4-Dihydroxy-6-naphthoate. Cyclic dehypoxanthine futalosine <=> 1,4-Dihydroxy-6-naphthoate + Glycerone (R08589, EC 4.1.99.29). Catalysed by 5,8-dihydroxy-2-naphthoate synthase: CIG75_17905.

Further reactions:
- 1,4-Dihydroxy-2-naphthoyl-CoA => 1,4-Dihydroxy-2-naphthoate. 1,4-Dihydroxy-2-naphthoyl-CoA + H2O <=> 1,4-Dihydroxy-2-naphthoate + CoA (R07262, EC 3.1.2.28). Catalysed by 1,4-dihydroxy-2-naphthoyl-CoA hydrolase: CIG75_17960.
- 1,4-Dihydroxy-2-naphthoate + all-trans-Polyprenyl diphosphate => Demethylmenaquinol. all-trans-Polyprenyl diphosphate + 1,4-Dihydroxy-2-naphthoate <=> Demethylmenaquinol + Diphosphate + CO2 (R10757, EC 2.5.1.74). Catalysed by 1,4-dihydroxy-2-naphthoate polyprenyltransferase: menA (CIG75_16115).
- Demethylmenaquinol => Menaquinol. Demethylmenaquinol + S-Adenosyl-L-methionine <=> Menaquinol + S-Adenosyl-L-homocysteine (R09736, EC 2.1.1.163). Catalysed by demethylmenaquinone methyltransferase / 2-methoxy-6-polyprenyl-1,4-benzoquinol methylase: CIG75_09635.
- 4-Hydroxybenzoate + all-trans-Polyprenyl diphosphate => 4-Hydroxy-3-polyprenylbenzoate. all-trans-Polyprenyl diphosphate + 4-Hydroxybenzoate <=> 4-Hydroxy-3-polyprenylbenzoate + Diphosphate (R05000, EC 2.5.1.39). Catalysed by 4-hydroxybenzoate polyprenyltransferase: CIG75_06950.
- 4-Hydroxy-3-polyprenylbenzoate => 2-Polyprenylphenol. 2-Polyprenylphenol + CO2 <=> 4-Hydroxy-3-polyprenylbenzoate (R04985, EC 4.1.1.98). Catalysed by flavin prenyltransferase: CIG75_09640.
- 2-Methoxy-6-all-trans-polyprenyl-1,4-benzoquinol => 5-Methoxy-2-methyl-3-(all-trans-polyprenyl)benzene-1,4-diol. S-Adenosyl-L-methionine + 2-Methoxy-6-all-trans-polyprenyl-1,4-benzoquinol <=> S-Adenosyl-L-homocysteine + 5-Methoxy-2-methyl-3-(all-trans-polyprenyl)benzene-1,4-diol (R09737, EC 2.1.1.201). Catalysed by demethylmenaquinone methyltransferase / 2-methoxy-6-polyprenyl-1,4-benzoquinol methylase: CIG75_09635.
- L-Tryptophan => L-Formylkynurenine. L-Tryptophan + Oxygen <=> L-Formylkynurenine (R00678, EC 1.13.11.11). Catalysed by tryptophan 2,3-dioxygenase: CIG75_10360.
- 7,8-Dihydroneopterin => 6-(Hydroxymethyl)-7,8-dihydropterin. 7,8-Dihydroneopterin <=> Glycolaldehyde + 6-(Hydroxymethyl)-7,8-dihydropterin (R03504, EC 4.1.2.25). Catalysed by 7,8-dihydroneopterin aldolase/epimerase/oxygenase: folB (CIG75_20100).
- 6-(Hydroxymethyl)-7,8-dihydropterin => Dihydropteroate. 6-(Hydroxymethyl)-7,8-dihydropterin + 4-Aminobenzoate <=> Dihydropteroate + H2O (R03066, EC 2.5.1.15). Catalysed by dihydropteroate synthase: folP (CIG75_20105).
- 6-Hydroxymethyl-7,8-dihydropterin diphosphate => Dihydropteroate. 6-Hydroxymethyl-7,8-dihydropterin diphosphate + 4-Aminobenzoate <=> Diphosphate + Dihydropteroate (R03067, EC 2.5.1.15). Catalysed by dihydropteroate synthase: folP.
- Dihydropteroate => Dihydrofolate. ATP + Dihydropteroate + L-Glutamate <=> ADP + Orthophosphate + Dihydrofolate (R02237, EC 6.3.2.12, 6.3.2.17). Catalysed by dihydrofolate synthase / folylpolyglutamate synthase: CIG75_08025.
- D-Glucose 1-phosphate => UDP-glucose. UTP + D-Glucose 1-phosphate <=> Diphosphate + UDP-glucose (R00289, EC 2.7.7.9). Catalysed by UTP--glucose-1-phosphate uridylyltransferase: galU (CIG75_02615).
- UDP-glucose => UDP-glucuronate. UDP-glucose + H2O + 2 NAD+ <=> UDP-glucuronate + 2 NADH + 2 H+ (R00286, EC 1.1.1.22). Catalysed by UDPglucose 6-dehydrogenase: CIG75_09215.
- Dethiobiotin => Biotin. Dethiobiotin + Sulfur donor + 2 S-Adenosyl-L-methionine + 2 e- + 2 H+ <=> Biotin + 2 L-Methionine + 2 5'-Deoxyadenosine (R01078, EC 2.8.1.6). Catalysed by biotin synthase: CIG75_05205.
- Phosphoenolpyruvate => (2R)-O-Phospho-3-sulfolactate. (2R)-O-Phospho-3-sulfolactate <=> Sulfite + Phosphoenolpyruvate (R07476, EC 4.4.1.19). Catalysed by phosphosulfolactate synthase: CIG75_09285.
- 3-Sulfopyruvate => Sulfoacetaldehyde. 3-Sulfopyruvate <=> Sulfoacetaldehyde + CO2 (R05774, EC 4.1.1.79). Catalysed by sulfopyruvate decarboxylase subunit alpha: CIG75_09850; sulfopyruvate decarboxylase subunit beta: CIG75_09855.
- 3-Aminopropanal => beta-Alanine. 3-Aminopropanal + NAD+ + H2O <=> beta-Alanine + NADH + H+ (R00904, EC 1.2.1.3). Catalysed by aldehyde dehydrogenase (NAD+): CIG75_04085.
- D-Ribose 5-phosphate + D-Glyceraldehyde 3-phosphate + L-Glutamine => Pyridoxal phosphate. D-Ribose 5-phosphate + D-Glyceraldehyde 3-phosphate + L-Glutamine <=> Pyridoxal phosphate + L-Glutamate + 3 H2O + Orthophosphate (R10089, EC 4.3.3.6). Catalysed by pyridoxal 5'-phosphate synthase pdxS subunit: CIG75_00145; pyridoxal 5'-phosphate synthase pdxT subunit: CIG75_00140.
- Phylloquinone => Phylloquinol. Phylloquinone + NADH + H+ <=> Phylloquinol + NAD+ (R03816, EC 1.6.5.2). Catalysed by NAD(P)H dehydrogenase (quinone): CIG75_00760.
- Heme => Heme O. Heme + H2O + trans,trans-Farnesyl diphosphate <=> Heme O + Diphosphate (R07411, EC 2.5.1.141). Catalysed by heme o synthase: cyoE (CIG75_16695).
- Heme O => Heme A. Heme O + H2O + 2 Acceptor <=> Heme A + 2 Reduced acceptor (R07412, EC 1.17.99.9). Catalysed by heme a synthase: CIG75_18845.
- GTP => 7,8-Dihydroneopterin 3'-triphosphate. GTP + H2O <=> 7,8-Dihydroneopterin 3'-triphosphate + Formate (R00424, EC 3.5.4.16). Catalysed by GTP cyclohydrolase IA: folE (CIG75_09135).
- 7,8-Dihydroneopterin 3'-triphosphate => 6-Pyruvoyltetrahydropterin. 7,8-Dihydroneopterin 3'-triphosphate <=> 6-Pyruvoyltetrahydropterin + Triphosphate (R04286, EC 4.2.3.12). Catalysed by 6-pyruvoyltetrahydropterin/6-carboxytetrahydropterin synthase: queD (CIG75_15920).
- 4-Methyl-5-(2-phosphooxyethyl)thiazole + 4-Amino-5-hydroxymethyl-2-methylpyrimidine diphosphate => Thiamin monophosphate. 4-Amino-5-hydroxymethyl-2-methylpyrimidine diphosphate + 4-Methyl-5-(2-phosphooxyethyl)thiazole <=> Diphosphate + Thiamin monophosphate (R03223, EC 2.5.1.3). Catalysed by thiamine-phosphate pyrophosphorylase: thiE.
- Menaquinone => Menaquinol. Menaquinone + H+ + NADH <=> Menaquinol + NAD+ (R02964, EC 1.6.5.2). Catalysed by NAD(P)H dehydrogenase (quinone): CIG75_00760.
- NAD+ => NADP+. ATP + NAD+ <=> ADP + NADP+ (R00104, EC 2.7.1.23). Catalysed by NAD+ kinase: CIG75_13845.
- Tetrahydrofolate <=> THF-L-glutamate. ATP + Tetrahydrofolate + L-Glutamate <=> ADP + Orthophosphate + THF-L-glutamate (R00942, EC 6.3.2.17). Catalysed by dihydrofolate synthase / folylpolyglutamate synthase: CIG75_08025.
- UDP-glucuronate <=> UDP-D-galacturonate (R01385, EC 5.1.3.6). Catalysed by UDP-glucuronate 4-epimerase: CIG75_18505.
- Thiamine => 5-(2-Hydroxyethyl)-4-methylthiazole + 4-Amino-5-hydroxymethyl-2-methylpyrimidine. Thiamine + H2O <=> 4-Amino-5-hydroxymethyl-2-methylpyrimidine + 5-(2-Hydroxyethyl)-4-methylthiazole + H+ (R02133, EC 3.5.99.2). Catalysed by thiaminase (transcriptional activator TenA): tenA (CIG75_04580).
- 4-Amino-5-hydroxymethyl-2-methylpyrimidine => 4-Amino-2-methyl-5-(phosphooxymethyl)pyrimidine. ATP + 4-Amino-5-hydroxymethyl-2-methylpyrimidine <=> ADP + 4-Amino-2-methyl-5-(phosphooxymethyl)pyrimidine (R03471, EC 2.7.1.49). Catalysed by hydroxymethylpyrimidine/phosphomethylpyrimidine kinase: thiD.
- Enzyme N6-(dihydrolipoyl)lysine <=> Enzyme N6-(lipoyl)lysine. Enzyme N6-(dihydrolipoyl)lysine + NAD+ <=> Enzyme N6-(lipoyl)lysine + NADH + H+ (R07618, EC 1.8.1.4). Catalysed by dihydrolipoyl dehydrogenase: lpdA (CIG75_08410), lpdA (CIG75_18065).
- L-Methionine => S-Adenosyl-L-methionine. Orthophosphate + Diphosphate + S-Adenosyl-L-methionine <=> ATP + L-Methionine + H2O (R00177, EC 2.5.1.6). Catalysed by S-adenosylmethionine synthetase: CIG75_02205.
- Nicotinate => Nicotinate D-ribonucleotide. Nicotinate D-ribonucleotide + Diphosphate + ADP + Orthophosphate <=> Nicotinate + 5-Phospho-alpha-D-ribose 1-diphosphate + ATP + H2O + H+ (R01724, EC 6.3.4.21). Catalysed by nicotinate phosphoribosyltransferase: CIG75_01000.
- Cob(I)alamin => Cobamide coenzyme. ATP + Cob(I)alamin <=> Triphosphate + Cobamide coenzyme (R01492, EC 2.5.1.17). Catalysed by cob(I)alamin adenosyltransferase: CIG75_14960; cob(I)alamin adenosyltransferase: cobO.
- 3-(4-Hydroxyphenyl)pyruvate => Homogentisate. 3-(4-Hydroxyphenyl)pyruvate + Oxygen <=> Homogentisate + CO2 (R02521, EC 1.13.11.27). Catalysed by 4-hydroxyphenylpyruvate dioxygenase: hppD (CIG75_03365), hppD (CIG75_16375).
- L-Cysteine => [Enzyme]-S-sulfanylcysteine. [Enzyme]-cysteine + L-Cysteine <=> [Enzyme]-S-sulfanylcysteine + L-Alanine (R07460, EC 2.8.1.7). Catalysed by cysteine desulfurase: CIG75_06905, nifS (CIG75_07415), CIG75_14045.
- Reduced FMN => Dimethylbenzimidazole. Reduced FMN + Oxygen <=> Dimethylbenzimidazole + D-Erythrose 4-phosphate + H2O (R09083, EC 1.13.11.79). Catalysed by 5,6-dimethylbenzimidazole synthase: bluB (CIG75_03810).
- THF-polyglutamate <=> THF-polyglutamate. ATP + THF-polyglutamate(n) + L-Glutamate <=> ADP + Orthophosphate + THF-polyglutamate(n+1) (R04241, EC 6.3.2.17). Catalysed by dihydrofolate synthase / folylpolyglutamate synthase: CIG75_08025.

Other genes on the map:
- folK (CIG75_20095): 2-amino-4-hydroxy-6-hydroxymethyldihydropteridine diphosphokinase [K00950; EC 2.7.6.3]

Modules complete in this genome:
- Riboflavin biosynthesis, plants and bacteria, GTP => riboflavin/FMN/FAD (M00125)
- Adenine ribonucleotide biosynthesis, IMP => ADP,ATP (M00049)
- Pyrimidine ribonucleotide biosynthesis, UMP => UDP/UTP,CDP/CTP (M00052)
- C1-unit interconversion, prokaryotes (M00140)
- NAD biosynthesis, aspartate => quinolinate => NAD (M00115)
- Pantothenate biosynthesis, valine/L-aspartate => pantothenate (M00119)
- Coenzyme A biosynthesis, pantothenate => CoA (M00120)
- Cobalamin biosynthesis, cobyrinate a,c-diamide => cobalamin (M00122)
- Siroheme biosynthesis, glutamyl-tRNA => siroheme (M00846)
- Lipoic acid biosynthesis, plants and bacteria, octanoyl-ACP => dihydrolipoyl-E2/H (M00881)
- Molybdenum cofactor biosynthesis, GTP => molybdenum cofactor (M00880)
- Heme biosynthesis, bacteria, glutamyl-tRNA => coproporphyrin III => heme (M00926)
- Pyridoxal phosphate biosynthesis, R5P + glyceraldehyde-3P + glutamine => pyridoxal-P (M00916)
